AGORA2 Escherichia coli O104 H4 str GOS2: genome-scale metabolic model of Escherichia coli O104 H4 str GOS2 (version 2.01)
AGORA2 reconstructs the metabolism of human-associated microbes: drafts from KBase/ModelSEED refined with the DEMETER pipeline (Heinken et al. 2023, PMID 36658342).

The model has 3614 reactions, 3131 metabolites and 1386 genes. Metabolites by compartment: cytosol 2011, extracellular space 560, periplasm 560.

Subsystems (reactions, genes):
- Transport, periplasmatic: 1155, 0
- Exchange/demand reaction: 580, 115
- Glycerophospholipid metabolism: 205, 75
- Drug metabolism: 185, 4
- Fatty acid synthesis: 132, 11
- Nucleotide interconversion: 86, 74
- Arginine and proline metabolism: 44, 65
- Reactions with no subsystem: 41, 20
- Cell wall biosynthesis: 39, 36
- Glycolysis/gluconeogenesis: 38, 70
- Pyruvate metabolism: 35, 71
- Xenobiotics metabolism: 34, 43
- Pentose and glucuronate interconversions: 33, 48
- Phenylalanine metabolism: 33, 40
- Fructose and mannose metabolism: 33, 53
- Valine, leucine, and isoleucine metabolism: 32, 38
- Pentose phosphate pathway: 32, 43
- Lipopolysaccharide biosynthesis: 31, 32
- Methionine and cysteine metabolism: 30, 42
- Ubiquinone and other terpenoid-quinone biosynthesis: 29, 18
- Folate metabolism: 29, 35
- Citric acid cycle: 26, 38
- Starch and sucrose metabolism: 25, 29
- Flavonoid, isoflavonoid, and polyphenol metabolism: 24, 22
- Pyrimidine synthesis: 23, 23
- Glycine, serine, alanine, and threonine metabolism: 22, 42
- Lysine metabolism: 21, 23
- Fatty acid oxidation: 21, 22
- Vitamin B12 metabolism: 21, 14
- Glyoxylate and dicarboxylate metabolism: 20, 41
- Biotin metabolism: 19, 12
- NAD metabolism: 19, 26
- Terpenoid backbone biosynthesis: 19, 15
- Tryptophan metabolism: 18, 27
- Aminosugar metabolism: 18, 33
- Peptide metabolism: 18, 10
- Propanoate metabolism: 17, 30
- Purine catabolism: 17, 25
- Galactose metabolism: 17, 23
- Pyrimidine catabolism: 16, 20
- Histidine metabolism: 16, 18
- Vitamin B6 metabolism: 15, 19
- Miscellaneous: 15, 32
- Thiamine metabolism: 15, 23
- Vitamin B2 metabolism: 14, 18
- CoA synthesis: 13, 11
- Glutamate metabolism: 13, 23
- Sulfur metabolism: 13, 21
- Purine synthesis: 13, 13
- Sphingolipid metabolism: 13, 7
- Glutathione metabolism: 12, 24
- Alanine and aspartate metabolism: 12, 18
- Inositol phosphate metabolism: 11, 10
- Tyrosine metabolism: 10, 23
- Butanoate metabolism: 9, 8
- Urea cycle: 9, 20
- Heme synthesis: 9, 10
- Ascorbate and aldarate metabolism: 8, 8
- Beta-alanine metabolism: 8, 19
- N-glycan degradation: 7, 7
- Nitrogen metabolism: 7, 6
- Bile acid metabolism: 6, 2
- Plant polysaccharide degradation: 6, 6
- Nucleotide sugar metabolism: 6, 8
- Others: 6, 8
- Vitamin A metabolism: 6, 15
- Methane metabolism: 5, 6
- O-glycan degradation: 5, 3
- Unassigned: 5, 9
- Aminobenzoate degradation: 4, 5
- Nucleotide salvage pathway: 4, 6
- Phenylpropanoid biosynthesis: 4, 2
- Cholesterol metabolism: 4, 4
- Squalene and cholesterol synthesis: 4, 9
- Geraniol degradation: 4, 9
- Zeatin biosynthesis: 3, 4
- Fluorobenzoate degradation: 3, 1
- Benzoate degradation: 3, 2
- Steroid metabolism: 3, 5
- Tetrahydrobiopterin metabolism: 3, 2
- Fatty acid biosynthesis: 3, 2
- ROS detoxification: 3, 9
- Toluene degradation: 2, 3
- Atrazine degradation: 2, 2
- Oxidative phosphorylation: 2, 3
- Biosynthesis of siderophore group nonribosomal peptides: 2, 3
- Polyketide sugar unit biosynthesis: 2, 1
- Nicotine degradation: 2, 2
- Primary amine metabolism: 2, 2
- Diterpenoid biosynthesis: 2, 1
- tRNA Charging: 2, 3
- Bile acid synthesis: 2, 12
- Taurine and hypotaurine metabolism: 2, 7
- Histone phosphorylation: 2, 5
- Limonene and pinene degradation: 2, 3
- Naphthalene degradation: 2, 2
- CoA catabolism: 2, 3
- Selenoamino acid metabolism: 2, 4
- Carbon fixation pathways in prokaryotes: 1, 4
- Glycine, serine and threonine metabolism: 1, 1
- Ether lipid metabolism: 1, 1
- Transport, extracellular: 1, 0
- C5-branched dibasic acid metabolism: 1, 2
- Heparan sulfate degradation: 1, 2
- Glycosphingolipid metabolism: 1, 1
- Arachidonic acid metabolism: 1, 2
- D-Arginine and D-ornithine metabolism: 1, 2
- Cyanoamino acid metabolism: 1, 3
- Lipoate metabolism: 1, 2
- Carbon fixation in photosynthetic organisms: 1, 1
- Isoquinoline alkaloid biosynthesis: 1, 1